One subsystem of AGORA2 Escherichia coli 9 0111, a genome-scale metabolic model of Escherichia coli 9 0111, version 2.01: 6 reactions and 2 genes.

1. 7-alpha-hydroxysteroid dehydrogenase
   Cholate + NAD+ <=> 3alpha,12alpha-Dihydroxy-7-oxo-5beta-cholanate + H+ + NADH  (cytosol)

2. 7-alpha hydroxysteroid dehydrogenase, NAD+ dependent, cholate specific, periplasmatic
   Cholate [periplasm] + NAD+ [cytosol] <=> 3alpha,12alpha-Dihydroxy-7-oxo-5beta-cholanate [periplasm] + H+ [cytosol] + NADH [cytosol]

3. 7-alpha hydroxysteroid dehydrogenase, NAD+ dependent, chenodeoxycholate specific, periplasmatic
   chenodeoxycholate [periplasm] + NAD+ [cytosol] <=> 7-Dehydrochenodeoxycholate [periplasm] + H+ [cytosol] + NADH [cytosol]

4. Glycodeoxycholate hydrolysis by bile salt hydrolase (EC 3.5.1.24), periplasmatic
   Glycodeoxycholic Acid + H2O => deoxycholic acid + Glycine + H+  (periplasm)

5. rxn03289
   3alpha,7alpha,12alpha,24-Tetrahydroxy-5beta-cholestanoyl-CoA + NAD+ <=> 3alpha,7alpha,12alpha-trihydroxy-24-oxo-5beta-cholestan-26-oyl-CoA(4-) + H+ + NADH  (cytosol)
   Genes: EC90111_RS21375 or EC90111_RS12965

6. Taurodeoxycholate hydrolysis by bile salt hydrolase (EC 3.5.1.24), periplasmatic
   H2O + Taurodeoxycholic acid => deoxycholic acid + Taurine  (periplasm)

Genes: EC90111_RS21375, EC90111_RS12965

Subsystem: Bile acid metabolism